One subsystem of MGYG000309618.gff (ParkinsonLab/ChickenGIT_modeling), a genome-scale metabolic model of an organism or community that the file does not name: 9 reactions and 1 gene.

1. D-Fructose 6-phosphate:D-glyceraldehyde-3-phosphate glycolaldehyde transferase, EC 2.2.1.1
   D-fructose-6-phosphate + Glyceraldehyde3-phosphate <-> D-Xylulose5-phosphate + D-Erythrose4-phosphate  (cytosol)
   Genes: MGYG000309618_14_9496_7565

2. Sedoheptulose-7-phosphate:D-glyceraldehyde-3-phosphate glycolaldehyde transferase, EC 2.2.1.1
   Glyceraldehyde3-phosphate + Sedoheptulose7-phosphate <-> D-Xylulose5-phosphate + ribose-5-phosphate  (cytosol)
   Genes: MGYG000309618_14_9496_7565

3. sedoheptulose-7-phosphate:D-glyceraldehyde-3-phosphate glycolaldehydetransferase, EC 2.2.1.1
   ribose-5-phosphate + Aminofructose 6-phosphate <-> Sedoheptulose7-phosphate + Iminoerythrose 4-phosphate  (cytosol)
   Genes: MGYG000309618_14_9496_7565

4. D-Sedoheptulose-7-phosphate:thiamin diphosphate glycolaldehydetransferase, EC 2.2.1.1
   Sedoheptulose7-phosphate + TPP <-> ribose-5-phosphate + 2-(1,2-Dihydroxyethyl)-TPP  (cytosol)
   Genes: MGYG000309618_14_9496_7565

5. D-xylulose-5-phosphate:thiamin diphosphate glycolaldehydetransferase, EC 2.2.1.1
   D-Xylulose5-phosphate + TPP <-> Glyceraldehyde3-phosphate + 2-(1,2-Dihydroxyethyl)-TPP  (cytosol)
   Genes: MGYG000309618_14_9496_7565

6. Sedoheptulose-7-phosphate:D-glyceraldehyde-3-phosphate glycolaldehyde transferase, EC 2.2.1.1
   Glyceraldehyde3-phosphate + Sedoheptulose7-phosphate <-> D-Xylulose5-phosphate + alpha-D-Ribose 5-phosphate  (cytosol)
   Genes: MGYG000309618_14_9496_7565

7. beta-D-Fructose 6-phosphate:D-glyceraldehyde-3-phosphate glycolaldehyde transferase, EC 2.2.1.1
   Glyceraldehyde3-phosphate + 6-O-phosphonato-beta-D-fructofuranose <-> D-Xylulose5-phosphate + D-Erythrose4-phosphate  (cytosol)
   Genes: MGYG000309618_14_9496_7565

8. sedoheptulose-7-phosphate:D-glyceraldehyde-3-phosphate glycolaldehydetransferase, EC 2.2.1.1
   Aminofructose 6-phosphate + alpha-D-Ribose 5-phosphate <-> Sedoheptulose7-phosphate + Iminoerythrose 4-phosphate  (cytosol)
   Genes: MGYG000309618_14_9496_7565

9. D-Sedoheptulose-7-phosphate:thiamin diphosphate glycolaldehydetransferase, EC 2.2.1.1
   Sedoheptulose7-phosphate + TPP <-> 2-(1,2-Dihydroxyethyl)-TPP + alpha-D-Ribose 5-phosphate  (cytosol)
   Genes: MGYG000309618_14_9496_7565

Subsystem: pentose phosphate pathway (non-oxidative branch)